Peptidoglycan biosynthesis in Streptobacillus moniliformis DSM 12112
Subsystem of 519441.6 (emmamglass/PATHGENN), a genome-scale metabolic model of Streptobacillus moniliformis DSM 12112. It holds 6 reactions and 5 genes.
The model file names no subsystems; reactions are grouped by the subsystem or pathway that their identifiers have in BiGG, VMH, KEGG or MetaCyc, so a group may be only a fragment of its pathway.
The model names genes by KEGG entries, such as smf:Smon_1407. These are probably homologs, not this organism's own genes.

1. Undecaprenyl-diphosphate phosphohydrolase, EC 3.6.1.27
   Bactoprenyl diphosphate + H2O → Undecaprenylphosphate + Phosphate + 2 H+  (cytosol)
   Genes: smf:Smon_1407

2. Udpmurac(Oyl-L-Ala-D-Gamma-Glu-L-Lys-D-Ala-D-Ala):Undecaprenyl-Phosphate Phospho-N-Acetylmuramoyl-Pentapeptide-Transferase, EC 2.7.8.13
   UDPMurAc(oyl-L-Ala-D-gamma-Glu-L-Lys-D-Ala-D-Ala) + Undecaprenylphosphate ⇌ MurAc(oyl-L-Ala-D-gamma-Glu-L-Lys-D-Ala-D-Ala)-diphospho- undecaprenol + UMP  (cytosol)
   Genes: smf:Smon_0026

3. Udp-N-Acetylmuramoyl-L-Alanyl-Gamma-D-Glutamyl-Meso-2,6-Diaminopimeloyl-D-Alanyl-D-Alanine:Undecaprenyl-Phosphate Phospho-N-Acetylmuramoyl-Pentapeptide-Transferase, EC 2.7.8.13
   UDP-N-acetylmuramoyl-L-alanyl-D-glutamyl-6-carboxy-L-lysyl-D-alanyl- D-alanine + Undecaprenylphosphate ⇌ Undecaprenyl-diphospho-N-acetylmuramoyl-L-alanyl-D-glutamyl-meso-2-6-diaminopimeloyl-D-alanyl-D-alanine + UMP  (cytosol)
   Genes: smf:Smon_0026

4. Udp-N-Acetyl-D-Glucosamine:Undecaprenyl-Diphospho-N-Acetylmuramoyl-L-Alanyl-Gamma-D-Glutamyl-Meso-2,6-Diaminopimeloyl-D-Alanyl-D-Alanine 4-Beta-N-Acetylglucosaminlytransferase, EC 2.4.1.227
   UDP-N-acetylglucosamine + Undecaprenyl-diphospho-N-acetylmuramoyl-L-alanyl-D-glutamyl-meso-2-6-diaminopimeloyl-D-alanyl-D-alanine ⇌ Undecaprenyl-diphospho-N-acetylmuramoyl--N-acetylglucosamine-L-ala-D-glu-meso-2-6-diaminopimeloyl-D-ala-D-ala + UDP  (cytosol)
   Genes: smf:Smon_0029

5. Udp-N-Acetyl-D-Glucosamine:N-Acetyl-Alpha-D-Muramyl(Oyl-L-Ala-Gamma-D-Glu-L-Lys-D-Ala-D-Ala)-Diphosphoundecaprenol 4-Beta-N-Acetylglucosaminlytransferase, EC 2.4.1.227
   UDP-N-acetylglucosamine + MurAc(oyl-L-Ala-D-gamma-Glu-L-Lys-D-Ala-D-Ala)-diphospho- undecaprenol ⇌ Undecaprenyl-diphospho-N-acetylmuramoyl-(N-acetylglucosamine)-L-alanyl-gamma-D-glutamyl-L-lysyl-D-alanyl-D-alanine + UDP  (cytosol)
   Genes: smf:Smon_0029

6. Udp-N-Acetylmuramoyl-L-Alanyl-D-Glutamyl-L-Lysine:Alanyl-D-Alanine Ligase (Adp-Forming), EC 6.3.2.10
   UDP-N-acetylmuramoyl-L-alanyl-D-glutamyl-L-lysine + ATP + Ala-Ala ⇌ UDP-N-acetylmuramoyl-L-alanyl-D-glutamyl-L-lysyl-D-alanyl-D-alanine + ADP + Phosphate + H+  (cytosol)
   Genes: smf:Smon_0025 or kim:G3T16_04170

Genes: smf:Smon_1407, smf:Smon_0026, smf:Smon_0029, smf:Smon_0025, kim:G3T16_04170